# Metabolic pathways - Mangrovimonas cancribranchiae (part 3 of 3)
KEGG pathway mcaa01100
Organism: Mangrovimonas cancribranchiae (Prokaryotes > Bacteria > Bacteroidota > Mangrovimonas)
Genes are placed on KEGG's reference pathway by orthology. The organism may not use every step.
Only part of this genome's gene assignments is listed here.

## Further reactions
- L-Glutamate <=> L-Glutamine. L-Glutamine + H2O <=> L-Glutamate + Ammonia (R00256, EC 6.3.5.5). Catalysed by carbamoyl-phosphate synthase large subunit: carB; carbamoyl-phosphate synthase small subunit: carA.
- 2-Oxoglutaramate <=> 2-Oxoglutarate. 2-Oxoglutaramate + H2O <=> 2-Oxoglutarate + Ammonia (R00269, EC 3.5.1.3). Catalysed by omega-amidase: R3L15_00425.
- L-Glutamate <=> D-Glutamate (R00260, EC 5.1.1.3). Catalysed by glutamate racemase: murI (R3L15_11455).
- 2-Oxoglutarate <=> L-Glutamate. 2 L-Glutamate + NADP+ <=> L-Glutamine + 2-Oxoglutarate + NADPH + H+ (R00114, EC 1.4.1.13). Catalysed by glutamate synthase (NADPH) large chain: gltB.
- L-Glutamate <=> (S)-1-Pyrroline-5-carboxylate. (S)-1-Pyrroline-5-carboxylate + NAD+ + 2 H2O <=> L-Glutamate + NADH + H+ (R00707, EC 1.2.1.88). Catalysed by 1-pyrroline-5-carboxylate dehydrogenase: pruA.
- (4R)-4-Hydroxy-2-oxoglutarate <=> L-erythro-4-Hydroxyglutamate. L-erythro-4-Hydroxyglutamate + 2-Oxoglutarate <=> (4R)-4-Hydroxy-2-oxoglutarate + L-Glutamate (R05052, EC 2.6.1.1). Catalysed by aspartate aminotransferase: R3L15_01695.
- L-erythro-4-Hydroxyglutamate <=> L-1-Pyrroline-3-hydroxy-5-carboxylate. L-1-Pyrroline-3-hydroxy-5-carboxylate + NAD+ + 2 H2O <=> L-erythro-4-Hydroxyglutamate + NADH + H+ (R04444, EC 1.2.1.88). Catalysed by 1-pyrroline-5-carboxylate dehydrogenase: pruA.
- L-erythro-4-Hydroxyglutamate <=> L-1-Pyrroline-3-hydroxy-5-carboxylate. L-1-Pyrroline-3-hydroxy-5-carboxylate + NADP+ + 2 H2O <=> L-erythro-4-Hydroxyglutamate + NADPH + H+ (R04445, EC 1.2.1.88). Catalysed by 1-pyrroline-5-carboxylate dehydrogenase: pruA.
- L-erythro-4-Hydroxyglutamate <=> L-4-Hydroxyglutamate semialdehyde. L-erythro-4-Hydroxyglutamate + NADH + H+ <=> L-4-Hydroxyglutamate semialdehyde + NAD+ + H2O (R05051, EC 1.2.1.88). Catalysed by 1-pyrroline-5-carboxylate dehydrogenase: pruA.
- Acetate <=> Acetyl adenylate. ATP + Acetate <=> Diphosphate + Acetyl adenylate (R00316, EC 6.2.1.1). Catalysed by acetyl-CoA synthetase: acs.
- Acetyl adenylate <=> Acetyl-CoA. Acetyl adenylate + CoA <=> AMP + Acetyl-CoA (R00236, EC 6.2.1.1). Catalysed by acetyl-CoA synthetase: acs.
- Acetaldehyde <=> Acetate. Acetaldehyde + NADP+ + H2O <=> Acetate + NADPH + H+ (R00711, EC 1.2.1.-). Catalysed by aldehyde dehydrogenase: R3L15_04800.
- alpha-D-Ribose 1,2-cyclic phosphate 5-phosphate <=> D-Ribose 1,5-bisphosphate. alpha-D-Ribose 1,2-cyclic phosphate 5-phosphate + H2O <=> D-Ribose 1,5-bisphosphate (R10205, EC 3.1.4.55). Catalysed by phosphoribosyl 1,2-cyclic phosphate phosphodiesterase: R3L15_05595.
- Pyruvate <=> Acetyl-CoA. Pyruvate + CoA + NAD+ <=> Acetyl-CoA + CO2 + NADH + H+ (R00209, EC 1.2.1.104). Catalysed by pyruvate dehydrogenase E1 component subunit alpha: pdhA (R3L15_03050); dihydrolipoyl dehydrogenase: lpdA; pyruvate dehydrogenase E2 component (dihydrolipoyllysine-residue acetyltransferase): R3L15_03055.
- L-Cysteate <=> 3-Sulfopyruvate. L-Cysteate + 2-Oxoglutarate <=> 3-Sulfopyruvate + L-Glutamate (R02433, EC 2.6.1.1). Catalysed by aspartate aminotransferase: R3L15_01695.
- 3-Sulfinylpyruvate <=> 3-Sulfino-L-alanine. 3-Sulfino-L-alanine + 2-Oxoglutarate <=> 3-Sulfinylpyruvate + L-Glutamate (R02619, EC 2.6.1.1). Catalysed by aspartate aminotransferase: R3L15_01695.
- Mercaptopyruvate <=> L-Cysteine. L-Cysteine + 2-Oxoglutarate <=> Mercaptopyruvate + Glutamate (R00896, EC 2.6.1.1). Catalysed by aspartate aminotransferase: R3L15_01695.
- Phosphoenolpyruvate <=> Pyruvate. Nucleoside triphosphate + Pyruvate <=> NDP + Phosphoenolpyruvate (R02320, EC 2.7.1.40). Catalysed by pyruvate kinase: pyk.
- 2-Oxoglutarate <=> Succinyl-CoA. 2-Oxoglutarate + CoA + NAD+ <=> Succinyl-CoA + CO2 + NADH + H+ (R08549, EC 1.2.1.105). Catalysed by dihydrolipoyl dehydrogenase: lpdA.
- L-Phenylalanine <=> 2-Phenylacetamide. L-Phenylalanine + Oxygen <=> 2-Phenylacetamide + CO2 (R00698, EC 1.11.1.21). Catalysed by catalase-peroxidase: katG (R3L15_03535).
- Mandelonitrile <=> Prunasin. Prunasin + H2O <=> Mandelonitrile + D-Glucose (R02558, EC 3.2.1.21). Catalysed by beta-glucosidase: R3L15_02530.
- Prunasin <=> Amygdalin. Prunasin + D-Glucose <=> Amygdalin + H2O (R02985, EC 3.2.1.21). Catalysed by beta-glucosidase: R3L15_02530.
- Quercetin <=> Isoquercitrin. Isoquercitrin + H2O <=> Quercetin + beta-D-Glucose (R13065, EC 3.2.1.21). Catalysed by beta-glucosidase: R3L15_02530.
- 4-Coumaryl alcohol <=> p-Hydroxyphenyl lignin (R04007, EC 1.11.1.21). Catalysed by catalase-peroxidase: katG.
- Coniferyl alcohol <=> Guaiacyl lignin (R02596, EC 1.11.1.21). Catalysed by catalase-peroxidase: katG.
- Sinapyl alcohol <=> Syringyl lignin (R03919, EC 1.11.1.21). Catalysed by catalase-peroxidase: katG.
- Itaconate <=> Itaconyl-CoA. ATP + Itaconate + CoA <=> ADP + Orthophosphate + Itaconyl-CoA (R02404, EC 6.2.1.5). Catalysed by succinyl-CoA synthetase alpha subunit: sucD; succinyl-CoA synthetase beta subunit: sucC.
- 2-Aminomuconate <=> gamma-Oxalocrotonate. 2-Aminomuconate + H2O <=> gamma-Oxalocrotonate + Ammonia (R03887, EC 3.5.99.5). Catalysed by 2-aminomuconate deaminase: R3L15_01915.
- GDP <=> GTP. GTP + Pyruvate <=> GDP + Phosphoenolpyruvate (R00430, EC 2.7.1.40). Catalysed by pyruvate kinase: pyk.
- Xanthosine 5'-phosphate <=> Xanthosine. Xanthosine 5'-phosphate + H2O <=> Xanthosine + Orthophosphate (R02719, EC 3.1.3.5). Catalysed by 5'/3'-nucleotidase: surE.
- Xanthosine <=> Xanthine. Xanthosine + Orthophosphate <=> Xanthine + alpha-D-Ribose 1-phosphate (R02297, EC 2.4.2.1). Catalysed by purine-nucleoside phosphorylase: R3L15_01305; purine-nucleoside phosphorylase: deoD.
- dGTP <=> Deoxyguanosine. dGTP + H2O <=> Deoxyguanosine + Triphosphate (R01856, EC 3.1.5.1). Catalysed by dGTPase: dgt (R3L15_11935).
- Deoxyguanosine <=> dGMP. dGMP + H2O <=> Deoxyguanosine + Orthophosphate (R01968, EC 3.1.3.5). Catalysed by 5'/3'-nucleotidase: surE.
- Deoxyguanosine <=> Guanine. Deoxyguanosine + Orthophosphate <=> Guanine + 2-Deoxy-D-ribose 1-phosphate (R01969, EC 2.4.2.1). Catalysed by purine-nucleoside phosphorylase: R3L15_01305; purine-nucleoside phosphorylase: deoD.
- Tetrahydrofolate <=> 10-Formyltetrahydrofolate. L-Methionyl-tRNA + 10-Formyltetrahydrofolate <=> Tetrahydrofolate + N-Formylmethionyl-tRNA (R03940, EC 2.1.2.9). Catalysed by methionyl-tRNA formyltransferase: fmt (R3L15_04455).
- Thiosulfate <=> Sulfite. Thiosulfate + Cyanide ion <=> Sulfite + Thiocyanate (R01931, EC 2.8.1.1). Catalysed by thiosulfate sulfurtransferase: R3L15_09255.
- Adenosine <=> Adenine. Adenosine + Orthophosphate <=> Adenine + alpha-D-Ribose 1-phosphate (R01561, EC 2.4.2.1). Catalysed by purine-nucleoside phosphorylase: R3L15_01305; purine-nucleoside phosphorylase: deoD.
- dATP <=> dADP. dATP + Pyruvate <=> dADP + Phosphoenolpyruvate (R01138, EC 2.7.1.40). Catalysed by pyruvate kinase: pyk.
- dAMP <=> Deoxyadenosine. dAMP + H2O <=> Deoxyadenosine + Orthophosphate (R02088, EC 3.1.3.5). Catalysed by 5'/3'-nucleotidase: surE.
- Deoxyadenosine <=> Adenine. Deoxyadenosine + Orthophosphate <=> Adenine + 2-Deoxy-D-ribose 1-phosphate (R02557, EC 2.4.2.1). Catalysed by purine-nucleoside phosphorylase: R3L15_01305; purine-nucleoside phosphorylase: deoD.
- Hypoxanthine <=> Adenine. Adenine + H2O <=> Hypoxanthine + Ammonia (R01244, EC 3.5.4.2). Catalysed by adenine deaminase: ade (R3L15_05385).
- Hypoxanthine <=> Deoxyinosine. Deoxyinosine + Orthophosphate <=> Hypoxanthine + 2-Deoxy-D-ribose 1-phosphate (R02748, EC 2.4.2.1). Catalysed by purine-nucleoside phosphorylase: R3L15_01305; purine-nucleoside phosphorylase: deoD.
- Dimethylallyl diphosphate <=> tRNA containing 6-isopentenyladenosine. Dimethylallyl diphosphate + tRNA adenine <=> Diphosphate + tRNA containing 6-isopentenyladenosine (R01122, EC 2.5.1.75). Catalysed by tRNA dimethylallyltransferase: miaA (R3L15_07330).
- alpha-D-Glucose <=> D-Fructose (R00878, EC 5.3.1.5). Catalysed by xylose isomerase: xylA (R3L15_10570).
- D-Fructose 1-phosphate <=> Glycerone phosphate. D-Fructose 1-phosphate <=> Glycerone phosphate + D-Glyceraldehyde (R02568, EC 4.1.2.13). Catalysed by fructose-bisphosphate aldolase, class II: fbaA.
- CMP <=> Cytidine. CMP + H2O <=> Cytidine + Orthophosphate (R00511, EC 3.1.3.5). Catalysed by 5'/3'-nucleotidase: surE.
- Cytidine <=> Uridine. Cytidine + H2O <=> Uridine + Ammonia (R01878, EC 3.5.4.5). Catalysed by cytidine deaminase: cdd (R3L15_03045).
- CMP <=> Cytidine. ATP + Cytidine <=> ADP + CMP (R00513, EC 2.7.1.48). Catalysed by uridine kinase: udk (R3L15_08225).
- CMP <=> Cytidine. UTP + Cytidine <=> UDP + CMP (R00516). Catalysed by uridine kinase: udk.
- CMP <=> Cytidine. GTP + Cytidine <=> GDP + CMP (R00517, EC 2.7.1.48). Catalysed by uridine kinase: udk.
- CMP <=> Cytidine. dATP + Cytidine <=> dADP + CMP (R01548). Catalysed by uridine kinase: udk.
- CMP <=> Cytidine. dGTP + Cytidine <=> dGDP + CMP (R02091). Catalysed by uridine kinase: udk.
- CMP <=> Cytidine. dCTP + Cytidine <=> dCDP + CMP (R02371). Catalysed by uridine kinase: udk.
- CMP <=> Cytidine. dUTP + Cytidine <=> dUDP + CMP (R02372). Catalysed by uridine kinase: udk.
- CDP <=> CMP. ATP + CMP <=> ADP + CDP (R00512, EC 2.7.4.25). Catalysed by CMP/dCMP kinase: cmk (R3L15_07005).
- L-Serine <=> 5,10-Methylenetetrahydromethanopterin. L-Serine + 5,6,7,8-Tetrahydromethanopterin <=> 5,10-Methylenetetrahydromethanopterin + Glycine + H2O (R09099, EC 2.1.2.1). Catalysed by glycine hydroxymethyltransferase: glyA.
- Uroporphyrinogen I <=> Coproporphyrinogen I. Uroporphyrinogen I <=> Coproporphyrinogen I + 4 CO2 (R04972, EC 4.1.1.37). Catalysed by uroporphyrinogen decarboxylase: hemE.
- Heme <=> Heme O. Heme + H2O + trans,trans-Farnesyl diphosphate <=> Heme O + Diphosphate (R07411, EC 2.5.1.141). Catalysed by heme o synthase: cyoE (R3L15_11555).
- Hydroxyproline <=> L-1-Pyrroline-3-hydroxy-5-carboxylate. Hydroxyproline + NAD+ <=> L-1-Pyrroline-3-hydroxy-5-carboxylate + NADH + H+ (R03291, EC 1.5.1.2). Catalysed by pyrroline-5-carboxylate reductase: proC.
- Hydroxyproline <=> L-1-Pyrroline-3-hydroxy-5-carboxylate. Hydroxyproline + NADP+ <=> L-1-Pyrroline-3-hydroxy-5-carboxylate + NADPH + H+ (R03293, EC 1.5.1.2). Catalysed by pyrroline-5-carboxylate reductase: proC.
- UMP <=> Uridine. UMP + H2O <=> Uridine + Orthophosphate (R00963, EC 3.1.3.5). Catalysed by 5'/3'-nucleotidase: surE.
- UMP <=> Uracil. UMP + Diphosphate <=> Uracil + 5-Phospho-alpha-D-ribose 1-diphosphate (R00966, EC 2.4.2.9). Catalysed by uracil phosphoribosyltransferase: upp (R3L15_13215).
- UMP <=> Uridine. UTP + Uridine <=> UDP + UMP (R00967). Catalysed by uridine kinase: udk.
- UMP <=> Uridine. GTP + Uridine <=> GDP + UMP (R00968, EC 2.7.1.48). Catalysed by uridine kinase: udk.
- UMP <=> Uridine. ITP + Uridine <=> IDP + UMP (R00970). Catalysed by uridine kinase: udk.
- UMP <=> Uridine. dGTP + Uridine <=> dGDP + UMP (R01880). Catalysed by uridine kinase: udk.
- UMP <=> Uridine. dTTP + Uridine <=> dTDP + UMP (R02097). Catalysed by uridine kinase: udk.
- UMP <=> Uridine. dCTP + Uridine <=> dCDP + UMP (R02327). Catalysed by uridine kinase: udk.
- UMP <=> Uridine. dUTP + Uridine <=> dUDP + UMP (R02332). Catalysed by uridine kinase: udk.
- Thiamin diphosphate <=> Thiamin monophosphate. Thiamin diphosphate + H2O <=> Thiamin monophosphate + Orthophosphate (R00615, EC 3.6.1.-). Catalysed by ribosome biogenesis GTPase / thiamine phosphate phosphatase: rsgA.
- 2-Polyprenyl-6-methoxy-1,4-benzoquinone <=> 2-Polyprenyl-3-methyl-6-methoxy-1,4-benzoquinone. 2-Polyprenyl-6-methoxy-1,4-benzoquinone + S-Adenosyl-L-methionine <=> 2-Polyprenyl-3-methyl-6-methoxy-1,4-benzoquinone + S-Adenosyl-L-homocysteine (R08774). Catalysed by demethylmenaquinone methyltransferase / 2-methoxy-6-polyprenyl-1,4-benzoquinol methylase: ubiE.
- Links Ubiquinol and Ubiquinone. 2 Ubiquinol + Oxygen + 4 H+ <=> 2 Ubiquinone + 2 H2O + 4 H+ (R11325, EC 7.1.1.7). Catalysed by cytochrome bd ubiquinol oxidase subunit I: R3L15_04640; cytochrome bd ubiquinol oxidase subunit II: cydB (R3L15_04645).
- meso-2,6-Diaminoheptanedioate <=> UDP-N-acetylmuramoyl-L-alanyl-gamma-D-glutamyl-meso-2,6-diaminopimelate. ATP + UDP-N-acetylmuramoyl-L-alanyl-D-glutamate + meso-2,6-Diaminoheptanedioate <=> ADP + Orthophosphate + UDP-N-acetylmuramoyl-L-alanyl-gamma-D-glutamyl-meso-2,6-diaminopimelate (R02788, EC 6.3.2.13). Catalysed by UDP-N-acetylmuramoyl-L-alanyl-D-glutamate--2,6-diaminopimelate ligase: R3L15_01445.
- UDP-N-acetylmuramoyl-L-alanyl-gamma-D-glutamyl-meso-2,6-diaminopimelate <=> UDP-N-acetylmuramoyl-L-alanyl-D-glutamyl-6-carboxy-L-lysyl-D-alanyl-D-alanine. ATP + UDP-N-acetylmuramoyl-L-alanyl-gamma-D-glutamyl-meso-2,6-diaminopimelate + D-Alanyl-D-alanine <=> ADP + Orthophosphate + UDP-N-acetylmuramoyl-L-alanyl-D-glutamyl-6-carboxy-L-lysyl-D-alanyl-D-alanine (R04617, EC 6.3.2.10). Catalysed by UDP-N-acetylmuramoyl-tripeptide--D-alanyl-D-alanine ligase: murF (R3L15_03025).
- UDP-N-acetylmuramoyl-L-alanyl-D-glutamyl-6-carboxy-L-lysyl-D-alanyl-D-alanine <=> Undecaprenyl-diphospho-N-acetylmuramoyl-L-alanyl-D-glutamyl-meso-2,6-diaminopimeloyl-D-alanyl-D-alanine. UDP-N-acetylmuramoyl-L-alanyl-D-glutamyl-6-carboxy-L-lysyl-D-alanyl-D-alanine + di-trans,poly-cis-Undecaprenyl phosphate <=> UMP + Undecaprenyl-diphospho-N-acetylmuramoyl-L-alanyl-D-glutamyl-meso-2,6-diaminopimeloyl-D-alanyl-D-alanine (R05630, EC 2.7.8.13). Catalysed by phospho-N-acetylmuramoyl-pentapeptide-transferase: mraY (R3L15_01450).
- Undecaprenyl-diphospho-N-acetylmuramoyl-L-alanyl-D-glutamyl-meso-2,6-diaminopimeloyl-D-alanyl-D-alanine <=> Undecaprenyl-diphospho-N-acetylmuramoyl-(N-acetylglucosamine)-L-alanyl-D-glutamyl-meso-2,6-diaminopimeloyl-D-alanyl-D-alanine. Undecaprenyl-diphospho-N-acetylmuramoyl-L-alanyl-D-glutamyl-meso-2,6-diaminopimeloyl-D-alanyl-D-alanine + UDP-N-acetyl-alpha-D-glucosamine <=> Undecaprenyl-diphospho-N-acetylmuramoyl-(N-acetylglucosamine)-L-alanyl-D-glutamyl-meso-2,6-diaminopimeloyl-D-alanyl-D-alanine + UDP (R05032, EC 2.4.1.227). Catalysed by UDP-N-acetylglucosamine--N-acetylmuramyl-(pentapeptide) pyrophosphoryl-undecaprenol N-acetylglucosamine transferase: murG (R3L15_01465).
- Cellobiose <=> D-Glucose. Cellobiose + H2O <=> 2 D-Glucose (R00306, EC 3.2.1.21). Catalysed by beta-glucosidase: R3L15_02530.
- Cellodextrin <=> Cellobiose. Cellodextrin + (n-2) H2O <=> (n-2) D-Glucose + Cellobiose (R02887, EC 3.2.1.21). Catalysed by beta-glucosidase: R3L15_02530.
- beta-D-Glucoside <=> D-Glucose. beta-D-Glucoside + H2O <=> D-Glucose + ROH (R03527, EC 3.2.1.21). Catalysed by beta-glucosidase: R3L15_02530.
- L-Formylkynurenine <=> Formylanthranilate. L-Formylkynurenine + H2O <=> Formylanthranilate + L-Alanine (R03936, EC 3.7.1.3). Catalysed by kynureninase: kynU.
- Anthranilate <=> L-Kynurenine. L-Kynurenine + H2O <=> Anthranilate + L-Alanine (R00987, EC 3.7.1.3). Catalysed by kynureninase: kynU.
- 3-Hydroxyanthranilate <=> Cinnavalininate. 2 3-Hydroxyanthranilate + 4 Oxygen <=> Cinnavalininate + 2 Superoxide + 2 Hydrogen peroxide + 2 H+ (R02670, EC 1.11.1.21). Catalysed by catalase-peroxidase: katG.
- Nicotinate D-ribonucleotide <=> Nicotinate D-ribonucleoside. Nicotinate D-ribonucleotide + H2O <=> Nicotinate D-ribonucleoside + Orthophosphate (R03346, EC 3.1.3.5). Catalysed by 5'/3'-nucleotidase: surE.
- Nicotinate D-ribonucleoside <=> Nicotinate. Nicotinate D-ribonucleoside + Orthophosphate <=> Nicotinate + alpha-D-Ribose 1-phosphate + H+ (R02295, EC 2.4.2.1). Catalysed by purine-nucleoside phosphorylase: R3L15_01305; purine-nucleoside phosphorylase: deoD.
- dGDP <=> dGTP. dGTP + Pyruvate <=> dGDP + Phosphoenolpyruvate (R01858, EC 2.7.1.40). Catalysed by pyruvate kinase: pyk.
- dGDP <=> dGMP. ATP + dGMP <=> ADP + dGDP (R02090, EC 2.7.4.8). Catalysed by guanylate kinase: gmk.
- dCDP <=> dCMP. ATP + dCMP <=> ADP + dCDP (R01665, EC 2.7.4.25). Catalysed by CMP/dCMP kinase: cmk.
- L-Alanine <=> D-Alanine (R00401, EC 5.1.1.1). Catalysed by alanine racemase: alr (R3L15_11340), alr (R3L15_13695).
- Indole <=> L-Tryptophan. L-Serine + Indole <=> L-Tryptophan + H2O (R00674, EC 4.2.1.20). Catalysed by tryptophan synthase alpha chain: trpA.
- Pyridoxal phosphate <=> Pyridoxamine phosphate. Pyridoxamine phosphate + H2O + Oxygen <=> Pyridoxal phosphate + Ammonia + Hydrogen peroxide (R00277, EC 1.4.3.5). Catalysed by pyridoxamine 5'-phosphate oxidase: pdxH.
- Thymidine <=> dTMP. dTMP + H2O <=> Thymidine + Orthophosphate (R01569, EC 3.1.3.5). Catalysed by 5'/3'-nucleotidase: surE.
- O-Acetyl-L-serine <=> S-Sulfo-L-cysteine. O-Acetyl-L-serine + Thiosulfate <=> S-Sulfo-L-cysteine + Acetate (R03132, EC 2.5.1.144). Catalysed by S-sulfo-L-cysteine synthase (O-acetyl-L-serine-dependent): cysM (R3L15_10765).
- Naringenin <=> Naringenin 7-O-beta-D-glucoside. Naringenin 7-O-beta-D-glucoside + H2O <=> Naringenin + beta-D-Glucose (R13081, EC 3.2.1.21). Catalysed by beta-glucosidase: R3L15_02530.
- (S)-4-Hydroxymandelonitrile <=> Dhurrin. Dhurrin + H2O <=> (S)-4-Hydroxymandelonitrile + beta-D-Glucose (R10035, EC 3.2.1.21). Catalysed by beta-glucosidase: R3L15_02530.
- Propanoate <=> Propanoyl-CoA. ATP + Propanoate + CoA <=> AMP + Diphosphate + Propanoyl-CoA (R00925, EC 6.2.1.1). Catalysed by acetyl-CoA synthetase: acs.
- D-Tagatose 6-phosphate <=> D-Tagatose 1,6-bisphosphate. D-Tagatose 6-phosphate + ATP <=> D-Tagatose 1,6-bisphosphate + ADP (R03236, EC 2.7.1.11). Catalysed by 6-phosphofructokinase 1: pfkA.
- D-Tagatose 6-phosphate <=> D-Tagatose 1,6-bisphosphate. CTP + D-Tagatose 6-phosphate <=> CDP + D-Tagatose 1,6-bisphosphate (R03237, EC 2.7.1.11). Catalysed by 6-phosphofructokinase 1: pfkA.
- D-Tagatose 6-phosphate <=> D-Tagatose 1,6-bisphosphate. UTP + D-Tagatose 6-phosphate <=> UDP + D-Tagatose 1,6-bisphosphate (R03238, EC 2.7.1.11). Catalysed by 6-phosphofructokinase 1: pfkA.
- D-Tagatose 6-phosphate <=> D-Tagatose 1,6-bisphosphate. ITP + D-Tagatose 6-phosphate <=> IDP + D-Tagatose 1,6-bisphosphate (R03239, EC 2.7.1.11). Catalysed by 6-phosphofructokinase 1: pfkA.
- N1-(3-Aminopropyl)agmatine <=> Spermidine. N1-(3-Aminopropyl)agmatine + H2O <=> Spermidine + Urea (R10347, EC 3.5.3.24). Catalysed by N1-aminopropylagmatine ureohydrolase: speB (R3L15_01275).
- L-Glutamate 5-semialdehyde <=> L-Glutamate. L-Glutamate 5-semialdehyde + NAD+ + H2O <=> L-Glutamate + NADH + H+ (R00245, EC 1.2.1.88). Catalysed by 1-pyrroline-5-carboxylate dehydrogenase: pruA.
- 3'-Phosphoadenylyl sulfate <=> Adenylyl sulfate. 3'-Phosphoadenylyl sulfate + H2O <=> Adenylyl sulfate + Orthophosphate (R00508, EC 3.1.3.7). Catalysed by 3'(2'), 5'-bisphosphate nucleotidase: cysQ (R3L15_13335).
- N-Acetyl-D-glucosamine 6-phosphate <=> N-Acetylmuramic acid 6-phosphate. (R)-Lactate + N-Acetyl-D-glucosamine 6-phosphate <=> N-Acetylmuramic acid 6-phosphate + H2O (R08555, EC 4.2.1.126). Catalysed by N-acetylmuramic acid 6-phosphate etherase: murQ (R3L15_07550).
- Cardiolipin <=> Phosphatidylglycerol. 2 Phosphatidylglycerol <=> Cardiolipin + Glycerol (R07390, EC 2.7.8.-). Catalysed by cardiolipin synthase A/B: cls (R3L15_07865).
- D-Glucose 6-phosphate <=> D-Fructose 6-phosphate (R00771, EC 5.3.1.9). Catalysed by glucose-6-phosphate isomerase: pgi.
- L-Asparagine <=> L-Aspartate. ATP + L-Aspartate + L-Glutamine + H2O <=> AMP + Diphosphate + L-Asparagine + L-Glutamate (R00578, EC 6.3.5.4). Catalysed by asparagine synthase (glutamine-hydrolysing): asnB (R3L15_03245), asnB (R3L15_05825), asnB (R3L15_05850).
- 2-Oxosuccinamate <=> Oxaloacetate. 2-Oxosuccinamate + H2O <=> Oxaloacetate + Ammonia (R00348, EC 3.5.1.3). Catalysed by omega-amidase: R3L15_00425.
- D-Xylose <=> D-Xylulose (R01432, EC 5.3.1.5). Catalysed by xylose isomerase: xylA.
- Deoxycytidine <=> dCMP. dCMP + H2O <=> Deoxycytidine + Orthophosphate (R01664, EC 3.1.3.5). Catalysed by 5'/3'-nucleotidase: surE.
- Pyridoxal <=> Pyridoxamine. Pyridoxamine + H2O + Oxygen <=> Pyridoxal + Ammonia + Hydrogen peroxide (R01710, EC 1.4.3.5). Catalysed by pyridoxamine 5'-phosphate oxidase: pdxH.
- Pyridoxal <=> Pyridoxine. Pyridoxine + Oxygen <=> Pyridoxal + Hydrogen peroxide (R01711, EC 1.4.3.5). Catalysed by pyridoxamine 5'-phosphate oxidase: pdxH.
- Nicotinamide-beta-riboside <=> Nicotinamide. Nicotinamide-beta-riboside + Orthophosphate <=> Nicotinamide + alpha-D-Ribose 1-phosphate (R02294, EC 2.4.2.1). Catalysed by purine-nucleoside phosphorylase: R3L15_01305; purine-nucleoside phosphorylase: deoD.
- Nicotinamide-beta-riboside <=> Nicotinamide D-ribonucleotide. Nicotinamide D-ribonucleotide + H2O <=> Nicotinamide-beta-riboside + Orthophosphate (R02323, EC 3.1.3.5). Catalysed by 5'/3'-nucleotidase: surE.
- Nicotinamide D-ribonucleotide <=> NAD+. ATP + Nicotinamide D-ribonucleotide <=> Diphosphate + NAD+ (R00137, EC 2.7.7.18). Catalysed by nicotinate-nucleotide adenylyltransferase: nadD.
- Deoxycytidine <=> Deoxyuridine. Deoxycytidine + H2O <=> Deoxyuridine + Ammonia (R02485, EC 3.5.4.5). Catalysed by cytidine deaminase: cdd.
- Deoxyuridine <=> dUMP. dUMP + H2O <=> Deoxyuridine + Orthophosphate (R02102, EC 3.1.3.5). Catalysed by 5'/3'-nucleotidase: surE.
- Deoxyuridine <=> Uracil. Deoxyuridine + Orthophosphate <=> Uracil + 2-Deoxy-D-ribose 1-phosphate (R02484, EC 2.4.2.1). Catalysed by purine-nucleoside phosphorylase: R3L15_01305; purine-nucleoside phosphorylase: deoD.
- beta-D-Fructose 6-phosphate <=> alpha-D-Glucose 6-phosphate. alpha-D-Glucose 6-phosphate <=> beta-D-Fructose 6-phosphate (R02740, EC 5.3.1.9). Catalysed by glucose-6-phosphate isomerase: pgi.
- 2-Deoxy-D-ribose 5-phosphate <=> D-Glyceraldehyde 3-phosphate. 2-Deoxy-D-ribose 5-phosphate <=> D-Glyceraldehyde 3-phosphate + Acetaldehyde (R01066, EC 4.1.2.4). Catalysed by deoxyribose-phosphate aldolase: deoC (R3L15_07265), deoC (R3L15_07270).
- UDP-N-acetylmuramoyl-L-alanine <=> UDP-N-acetylmuramoyl-L-alanyl-D-glutamate. ATP + UDP-N-acetylmuramoyl-L-alanine + D-Glutamate <=> ADP + Orthophosphate + UDP-N-acetylmuramoyl-L-alanyl-D-glutamate (R02783, EC 6.3.2.9). Catalysed by UDP-N-acetylmuramoylalanine--D-glutamate ligase: murD (R3L15_01455).
- UDP-N-acetylmuramoyl-L-alanyl-gamma-D-glutamyl-L-lysine <=> UDPMurNAc(oyl-L-Ala-D-gamma-Glu-L-Lys-D-Ala-D-Ala). ATP + UDP-N-acetylmuramoyl-L-alanyl-gamma-D-glutamyl-L-lysine + D-Alanyl-D-alanine <=> ADP + Orthophosphate + UDPMurNAc(oyl-L-Ala-D-gamma-Glu-L-Lys-D-Ala-D-Ala) (R04573, EC 6.3.2.10). Catalysed by UDP-N-acetylmuramoyl-tripeptide--D-alanyl-D-alanine ligase: murF.
- UDPMurNAc(oyl-L-Ala-D-gamma-Glu-L-Lys-D-Ala-D-Ala) <=> MurAc(oyl-L-Ala-D-gamma-Glu-L-Lys-D-Ala-D-Ala)-diphospho-undecaprenol. UDPMurNAc(oyl-L-Ala-D-gamma-Glu-L-Lys-D-Ala-D-Ala) + di-trans,poly-cis-Undecaprenyl phosphate <=> UMP + MurAc(oyl-L-Ala-D-gamma-Glu-L-Lys-D-Ala-D-Ala)-diphospho-undecaprenol (R05629, EC 2.7.8.13). Catalysed by phospho-N-acetylmuramoyl-pentapeptide-transferase: mraY.
- MurAc(oyl-L-Ala-D-gamma-Glu-L-Lys-D-Ala-D-Ala)-diphospho-undecaprenol <=> Undecaprenyl-diphospho-N-acetylmuramoyl-(N-acetylglucosamine)-L-alanyl-gamma-D-glutamyl-L-lysyl-D-alanyl-D-alanine. MurAc(oyl-L-Ala-D-gamma-Glu-L-Lys-D-Ala-D-Ala)-diphospho-undecaprenol + UDP-N-acetyl-alpha-D-glucosamine <=> Undecaprenyl-diphospho-N-acetylmuramoyl-(N-acetylglucosamine)-L-alanyl-gamma-D-glutamyl-L-lysyl-D-alanyl-D-alanine + UDP (R05662, EC 2.4.1.227). Catalysed by UDP-N-acetylglucosamine--N-acetylmuramyl-(pentapeptide) pyrophosphoryl-undecaprenol N-acetylglucosamine transferase: murG.
- UDP-N-acetylmuramoyl-L-alanine <=> UDP-N-acetylmuramate. ATP + UDP-N-acetylmuramate + L-Alanine <=> ADP + Orthophosphate + UDP-N-acetylmuramoyl-L-alanine (R03193, EC 6.3.2.8). Catalysed by UDP-N-acetylmuramate--alanine ligase: murC (R3L15_01470).
- 3'-AMP <=> Adenosine. 3'-AMP + H2O <=> Adenosine + Orthophosphate (R01562, EC 3.1.3.6). Catalysed by 5'/3'-nucleotidase: surE.
- 3'-UMP <=> Uridine. 3'-UMP + H2O <=> Uridine + Orthophosphate (R01877, EC 3.1.3.6). Catalysed by 5'/3'-nucleotidase: surE.
- Carbamate <=> Carbamoyl phosphate. ATP + Carbamate <=> ADP + Carbamoyl phosphate (R01395, EC 6.3.5.5). Catalysed by carbamoyl-phosphate synthase large subunit: carB; carbamoyl-phosphate synthase small subunit: carA.
- D-Allose 6-phosphate <=> D-Allulose 6-phosphate (R09030, EC 5.3.1.6). Catalysed by ribose 5-phosphate isomerase B: rpiB.
- 3'-CMP <=> Cytidine. 3'-CMP + H2O <=> Cytidine + Orthophosphate (R02370, EC 3.1.3.6). Catalysed by 5'/3'-nucleotidase: surE.
- L-Selenomethionine <=> Selenomethionyl-tRNA(Met). ATP + L-Selenomethionine + tRNA(Met) <=> AMP + Diphosphate + Selenomethionyl-tRNA(Met) (R04773, EC 6.1.1.10). Catalysed by methionyl-tRNA synthetase: metG (R3L15_12200).
- Guanosine 3'-phosphate <=> Guanosine. Guanosine 3'-phosphate + H2O <=> Guanosine + Orthophosphate (R02148, EC 3.1.3.6). Catalysed by 5'/3'-nucleotidase: surE.
- Linamarin <=> Acetone cyanohydrin. Linamarin + H2O <=> Acetone cyanohydrin + beta-D-Glucose (R10040, EC 3.2.1.21). Catalysed by beta-glucosidase: R3L15_02530.
- Daidzin <=> Daidzein. Daidzin + H2O <=> Daidzein + beta-D-Glucose (R13051, EC 3.2.1.21). Catalysed by beta-glucosidase: R3L15_02530.
- Acyl-[acyl-carrier protein] + Malonyl-[acyl-carrier protein] <=> 3-Oxoacyl-[acyl-carrier protein] + CO2 + Acyl-carrier protein (R02768, EC 2.3.1.179, 2.3.1.41). Catalysed by 3-oxoacyl-[acyl-carrier-protein] synthase I: R3L15_12665; 3-oxoacyl-[acyl-carrier-protein] synthase II: fabF.

## Other genes on the map
- R3L15_08085: CcoQ/FixQ family Cbb3-type cytochrome c oxidase assembly chaperone [K00407]
- atpB (R3L15_13145): F-type H+-transporting ATPase subunit a [K02108]
- atpE (R3L15_13140): F-type H+-transporting ATPase subunit c [K02110]
- atpA (R3L15_13125): F-type H+/Na+-transporting ATPase subunit alpha [K02111; EC 7.1.2.2, 7.2.2.1]
- atpD (R3L15_00055): F-type H+/Na+-transporting ATPase subunit beta [K02112; EC 7.1.2.2, 7.2.2.1]
- atpD (R3L15_14250): F-type H+/Na+-transporting ATPase subunit beta [K02112; EC 7.1.2.2, 7.2.2.1]
- atpH (R3L15_13130): F-type H+-transporting ATPase subunit delta [K02113]
- atpG (R3L15_13120): F-type H+-transporting ATPase subunit gamma [K02115]
- R3L15_13010: transglycosylase domain-containing protein [K05366; EC 2.4.99.28, 3.4.16.4]
- mrdA (R3L15_10625): penicillin-binding protein 2 [K05515; EC 3.4.16.4]

## Modules complete in this genome
- Lysine biosynthesis, DAP aminotransferase pathway, aspartate => lysine (M00527)
- Valine/isoleucine biosynthesis, pyruvate => valine / 2-oxobutanoate => isoleucine (M00019)
- Tryptophan biosynthesis, chorismate => tryptophan (M00023)
- De novo purine biosynthesis, PRPP + glutamine => IMP (M00048)
- Adenine ribonucleotide biosynthesis, IMP => ADP,ATP (M00049)
- Cytochrome c oxidase, cbb3-type (M00156)
- CMP-KDO biosynthesis, ribulose-5P => CMP-KDO (M00063)
- Histidine degradation, histidine => N-formiminoglutamate => glutamate (M00045)
- Citrate cycle, first carbon oxidation, oxaloacetate => 2-oxoglutarate (M00010)
- Citrate cycle, second carbon oxidation, 2-oxoglutarate => oxaloacetate (M00011)
- Glyoxylate cycle (M00012)
- Glycolysis, core module involving three-carbon compounds (M00002)
- Gluconeogenesis, oxaloacetate => fructose-6P (M00003)
- Pentose phosphate pathway, non-oxidative phase, fructose-6P => ribose-5P (M00007)
- Proline biosynthesis, glutamate => proline (M00015)
- Coenzyme A biosynthesis, pantothenate => CoA (M00120)
- Heme biosynthesis, plants and bacteria, glutamate => heme (M00121)
- Assimilatory sulfate reduction, sulfate => H2S (M00176)
- Glycine cleavage system (M00621)
- Galactose degradation, Leloir pathway, galactose => alpha-D-glucose-1P (M00632)
- UDP-Gal biosynthesis, Gal => UDP-Gal (M00554)
- Isoleucine biosynthesis, threonine => 2-oxobutanoate => isoleucine (M00570)
- F-type ATPase, prokaryotes and chloroplasts (M00157)
- Leucine biosynthesis, 2-oxoisovalerate => 2-oxoisocaproate (M00432)
- Fatty acid biosynthesis, elongation (M00083)
- dTDP-L-Rha biosynthesis, Glc-1P => dTDP-L-Rha (M00793)
- Lipoic acid biosynthesis, plants and bacteria, octanoyl-ACP => dihydrolipoyl-E2/H (M00881)
- Proline metabolism (M00972)
- GDP-Man biosynthesis, Fru-6P => GDP-Man (M01000)
